Organism: Mus musculus
Category: Metabolite Pathway / Metabolic
Propagated by homology from SMP0040561

## Description
A triglyceride (TG, triacylglycerol, TAG, or triacylglyceride) is an ester derived from glycerol and three fatty acids. Triglycerides are the main constituents of body fat in humans and other animals, as well as vegetable fat. They are also present in the blood to enable the bidirectional transference of adipose fat and blood glucose from the liver, and are a major component of human skin oils (Wikipedia). De novo biosynthesis of triglycerides is also known as the phosphatidic acid pathway, and it is mainly associated with the liver and adipose tissue. All membrane-localized enzymes are coloured dark green in the image. First, dihydroxyacetone phosphate (or glycerone phosphate) from glycolysis is used by the cytosolic enzyme glycerol-3-phosphate dehydrogenase [NAD(+)] to synthesize sn-glycerol 3-phosphate. Second, the mitochondrial outer membrane enzyme glycerol-3-phosphate acyltransferase esterifies an acyl-group to the sn-1 position of sn-glycerol 3-phosphate to form 1-acyl-sn-glycerol 3-phosphate (lysophosphatidic acid or LPA). The next three steps are localized to the endoplasmic reticulum membrane. The enzyme 1-acyl-sn-glycerol-3-phosphate acyltransferase converts LPA into phosphatidic acid (1,2-diacyl-sn-glycerol 3-phosphate) by esterifying an acyl-group to the sn-2 position of the glycerol backbone. Next, magnesium-dependent phosphatidate phosphatase catalyzes the conversion of phosphatidic acid into diacylglycerol. Last, the enzyme diacylglycerol O-acyltransferase synthesizes triacylglycerol from diacylglycerol and a fatty acyl-CoA.

## Reactions and transport
1. NADH + Dihydroxyacetone phosphate + Hydrogen Ion => NAD + Glycerol 3-phosphate; catalysed by Glycerol-3-phosphate dehydrogenase [NAD(+)], cytoplasmic (Gpd1)
2. Isoeicosanoyl-CoA + Glycerol 3-phosphate => Coenzyme A + LPA(i-20:0/0:0); catalysed by Glycerol-3-phosphate acyltransferase 1, mitochondrial (Gpam)
3. Transport: LPA(i-20:0/0:0) [Mitochondrial Outer Membrane] => LPA(i-20:0/0:0) [Endoplasmic Reticulum Membrane]
4. LPA(i-20:0/0:0) + Isooctadecanoyl-CoA => Coenzyme A + PA(i-20:0/i-18:0); catalysed by 1-acyl-sn-glycerol-3-phosphate acyltransferase beta (Agpat2)
5. Water + PA(i-20:0/i-18:0) => DG(i-20:0/i-18:0/0:0) + Phosphate; catalysed by Phosphatidate phosphatase LPIN1 (Lpin1)
6. Isotetracosanoyl-CoA + DG(i-20:0/i-18:0/0:0) => Coenzyme A + TG(i-20:0/i-18:0/i-24:0); catalysed by Diacylglycerol O-acyltransferase 1 (Dgat1)

## Linked pathways
Glycolysis via Dihydroxyacetone phosphate

## Proteins
Diacylglycerol O-acyltransferase 1 (Dgat1, Q9Z2A7); Glycerol-3-phosphate acyltransferase 1, mitochondrial (Gpam, Q61586); Phosphatidate phosphatase LPIN1 (Lpin1, Q91ZP3); 1-acyl-sn-glycerol-3-phosphate acyltransferase beta (Agpat2, Q8K3K7); Glycerol-3-phosphate dehydrogenase [NAD(+)], cytoplasmic (Gpd1, P13707)

## Metabolites
Coenzyme A; DG(i-20:0/i-18:0/0:0); Dihydroxyacetone phosphate; Glycerol 3-phosphate; Hydrogen Ion; Isoeicosanoyl-CoA; Isooctadecanoyl-CoA; Isotetracosanoyl-CoA; LPA(i-20:0/0:0); NAD; NADH; PA(i-20:0/i-18:0); Phosphate; TG(i-20:0/i-18:0/i-24:0); Water

## References
PMID 8944226, PMID 3027100, PMID 3755721, PMID 3015943, PMID 11792863, PMID 11138012, PMID 16141072

Pathway: De Novo Triacylglycerol Biosynthesis TG(i-20:0/i-18:0/i-24:0) (SMP0103936, PW104976)